Valine, leucine and isoleucine biosynthesis in Bacillus subtilis subsp. subtilis str. 168
Subsystem of Bacillus_subtilis_subsp._subtilis_str._168_SEED_model (yw595/SEED), a genome-scale metabolic model of Bacillus subtilis subsp. subtilis str. 168. It holds 6 reactions and 7 genes.
The model file names no subsystems; reactions are grouped by the subsystem or pathway that their identifiers have in BiGG, VMH, KEGG or MetaCyc, so a group may be only a fragment of its pathway.

reaction | equation | compartment | EC | gene rule | PMID
rxn03437_2: (R)-2,3-Dihydroxy-3-methylpentanoate hydro-lyase | 2,3-Dihydroxy-3-methylvalerate → H2O + 3MOP | cytosol | 4.2.1.9 | peg.2193 | -
rxn02811_2: 3-Isopropylmalate hydro-lyase | 3-Isopropylmalate ⇌ H2O + 2-Isopropylmaleate | cytosol | 4.2.1.33 | peg.2829 and peg.2828 | -
rxn03062_2: 3-Isopropylmalate:NAD+ oxidoreductase | NAD + 3-Isopropylmalate ⇌ NADH + H+ + 2-isopropyl-3-oxosuccinate | cytosol | 1.1.1.85 | X17 | -
rxn01208_2: 2-Oxo-4-methyl-3-carboxypentanoate decarboxylation | H+ + 2-isopropyl-3-oxosuccinate → CO2 + 4MOP | cytosol | - | unknown gene | -
rxn00902_2: 3-Carboxy-3-hydroxy-4-methylpentanoate 3-methyl-2-oxobutanoate-lyase | H2O + Acetyl-CoA + 3-Methyl-2-oxobutanoate → CoA + H+ + 2-Isopropylmalate | cytosol | 4.1.3.12 | peg.2831 | -
rxn08043_2: 2-aceto-2-hydroxybutanoate synthase | Pyruvate + H+ + 2-Oxobutyrate → CO2 + 2-Aceto-2-hydroxybutanoate | cytosol | 4.1.3.18 | peg.2834 and ilvH | -